A KEGG organism pathway
Organism: Halobacteroides halobius (Prokaryotes > Bacteria > Clostridia > Halobacteroides)
Projected from a reference pathway through KEGG orthologs, so not all of it need apply to this organism.
Only part of this genome's gene assignments is listed here.

Reaction sequence 1
1. alpha-D-Glucose => alpha-D-Glucose 6-phosphate. ATP + alpha-D-Glucose <=> ADP + alpha-D-Glucose 6-phosphate (R01786, EC 2.7.1.2). Catalysed by glucokinase: Halha_2127.
2. alpha-D-Glucose 6-phosphate <=> D-Fructose 6-phosphate (R13199, EC 5.3.1.9). Catalysed by glucose-6-phosphate isomerase: Halha_0490.
3. D-Fructose 6-phosphate => D-Fructose 1,6-bisphosphate. ATP + D-Fructose 6-phosphate <=> ADP + D-Fructose 1,6-bisphosphate (R00756, EC 2.7.1.11). Catalysed by 6-phosphofructokinase 1: Halha_0398.
4. D-Fructose 1,6-bisphosphate <=> Glycerone phosphate + D-Glyceraldehyde 3-phosphate (R01068, EC 4.1.2.13). Catalysed by fructose-bisphosphate aldolase, class II: Halha_2484, Halha_2508.
5. Glycerone phosphate <=> D-Glyceraldehyde 3-phosphate. D-Glyceraldehyde 3-phosphate <=> Glycerone phosphate (R01015, EC 5.3.1.1). Catalysed by triosephosphate isomerase (TIM): Halha_2108.
6. D-Glyceraldehyde 3-phosphate <=> 3-Phospho-D-glyceroyl phosphate. D-Glyceraldehyde 3-phosphate + Orthophosphate + NAD+ <=> 3-Phospho-D-glyceroyl phosphate + NADH + H+ (R01061, EC 1.2.1.12). Catalysed by glyceraldehyde 3-phosphate dehydrogenase (phosphorylating): Halha_2110.
7. 3-Phospho-D-glyceroyl phosphate <=> 3-Phospho-D-glycerate. ATP + 3-Phospho-D-glycerate <=> ADP + 3-Phospho-D-glyceroyl phosphate (R01512, EC 2.7.2.3). Catalysed by phosphoglycerate kinase: Halha_2109.
8. 3-Phospho-D-glycerate <=> 2-Phospho-D-glycerate. 2-Phospho-D-glycerate <=> 3-Phospho-D-glycerate (R01518, EC 5.4.2.12). Catalysed by 2,3-bisphosphoglycerate-independent phosphoglycerate mutase: Halha_2107.
9. 2-Phospho-D-glycerate <=> Phosphoenolpyruvate. 2-Phospho-D-glycerate <=> Phosphoenolpyruvate + H2O (R00658, EC 4.2.1.11). Catalysed by enolase 1/2/3: Halha_2106.
10. Phosphoenolpyruvate => Pyruvate. ATP + Pyruvate <=> ADP + Phosphoenolpyruvate (R00200, EC 2.7.1.40). Catalysed by pyruvate kinase: Halha_0399.

Reaction sequence 2
1. D-Fructose 6-phosphate + D-Glyceraldehyde 3-phosphate <=> D-Erythrose 4-phosphate + D-Xylulose 5-phosphate (R01067, EC 2.2.1.1). Catalysed by transketolase: Halha_1569, Halha_1737, Halha_2221, Halha_2222, Halha_2324.
2. D-Erythrose 4-phosphate + D-Fructose 6-phosphate <=> Sedoheptulose 7-phosphate + D-Glyceraldehyde 3-phosphate. Sedoheptulose 7-phosphate + D-Glyceraldehyde 3-phosphate <=> D-Erythrose 4-phosphate + D-Fructose 6-phosphate (R08575, EC 2.2.1.2). Catalysed by transaldolase: Halha_1570, Halha_1738, Halha_2325.
3. Sedoheptulose 7-phosphate + D-Glyceraldehyde 3-phosphate <=> D-Ribose 5-phosphate + D-Xylulose 5-phosphate (R01641, EC 2.2.1.1). Catalysed by transketolase: Halha_1569, Halha_1737, Halha_2221, Halha_2222, Halha_2324.
4. D-Xylulose 5-phosphate <=> D-Ribulose 5-phosphate. D-Ribulose 5-phosphate <=> D-Xylulose 5-phosphate (R01529, EC 5.1.3.1). Catalysed by ribulose-phosphate 3-epimerase: Halha_0891, Halha_2323, Halha_2327.
5. D-Ribulose 5-phosphate <=> D-Ribose 5-phosphate. D-Ribose 5-phosphate <=> D-Ribulose 5-phosphate (R01056, EC 5.3.1.6). Catalysed by ribose 5-phosphate isomerase B: Halha_2472.

Reaction sequence 3
1. Oxaloacetate + Acetyl-CoA <=> Citrate. Citrate + CoA <=> Acetyl-CoA + H2O + Oxaloacetate (R00351, EC 2.3.3.1). Catalysed by citrate synthase: Halha_2300.
2. Citrate => Isocitrate. Citrate <=> cis-Aconitate + H2O (R01325, EC 4.2.1.3). Catalysed by aconitate hydratase 2 / 2-methylisocitrate dehydratase: Halha_0315. Then: Isocitrate <=> cis-Aconitate + H2O (R01900, EC 4.2.1.3). Catalysed by aconitate hydratase 2 / 2-methylisocitrate dehydratase: Halha_0315. Alternatively: Citrate <=> Isocitrate (R01324, EC 4.2.1.3). Catalysed by aconitate hydratase 2 / 2-methylisocitrate dehydratase: Halha_0315.
3. Isocitrate <=> 2-Oxoglutarate. Isocitrate + NAD+ <=> 2-Oxoglutarate + CO2 + NADH + H+ (R00709, EC 1.1.1.41). Catalysed by isocitrate dehydrogenase (NAD+): Halha_2299.

Reaction sequence 4
1. L-Serine => O-Acetyl-L-serine. L-Serine + Acetyl-CoA <=> O-Acetyl-L-serine + CoA (R00586, EC 2.3.1.30). Catalysed by serine O-acetyltransferase: Halha_0163.
2. O-Acetyl-L-serine + Hydrogen sulfide => L-Cysteine. O-Acetyl-L-serine + Hydrogen sulfide <=> L-Cysteine + Acetate (R00897, EC 2.5.1.47). Catalysed by cysteine synthase: Halha_2345.

Reaction sequence 5
1. Acetyl-CoA <=> Acetyl phosphate. Acetyl-CoA + Orthophosphate <=> CoA + Acetyl phosphate (R00230, EC 2.3.1.8). Catalysed by phosphate acetyltransferase: Halha_1427.
2. Acetyl phosphate <=> Acetate. ATP + Acetate <=> ADP + Acetyl phosphate (R00315, EC 2.7.2.1). Catalysed by acetate kinase: Halha_1426, Halha_2192.

Reaction sequence 6 (genes listed for only part of it)
1. CO2 + D-Ribulose 1,5-bisphosphate => 3-Phospho-D-glycerate. Reaction R00024.
2. 3-Phospho-D-glycerate <=> 3-Phospho-D-glyceroyl phosphate. Reaction R01512 (Halha_2109), as in step 7 of reaction sequence 1.
3. 3-Phospho-D-glyceroyl phosphate <=> D-Glyceraldehyde 3-phosphate. Reaction R01061 (Halha_2110), as in step 6 of reaction sequence 1.
4. D-Glyceraldehyde 3-phosphate <=> Glycerone phosphate. Reaction R01015 (Halha_2108), as in step 5 of reaction sequence 1.
5. D-Glyceraldehyde 3-phosphate + Glycerone phosphate <=> D-Fructose 1,6-bisphosphate. Reaction R01068 (Halha_2484, Halha_2508), as in step 4 of reaction sequence 1.
6. D-Fructose 1,6-bisphosphate => D-Fructose 6-phosphate. D-Fructose 1,6-bisphosphate + H2O <=> D-Fructose 6-phosphate + Orthophosphate (R00762, EC 3.1.3.11). Catalysed by fructose-1,6-bisphosphatase II: Halha_1874, Halha_2483.
7. D-Fructose 6-phosphate + D-Glyceraldehyde 3-phosphate <=> D-Erythrose 4-phosphate + D-Xylulose 5-phosphate. Reaction R01067 (Halha_1569, Halha_1737, Halha_2221, Halha_2222, Halha_2324), as in step 1 of reaction sequence 2.
8. D-Erythrose 4-phosphate + Glycerone phosphate => Sedoheptulose 1,7-bisphosphate. Sedoheptulose 1,7-bisphosphate <=> Glycerone phosphate + D-Erythrose 4-phosphate (R01829, EC 4.1.2.13). Catalysed by fructose-bisphosphate aldolase, class II: Halha_2484, Halha_2508.
9. From the product of step 7: D-Erythrose 4-phosphate + D-Fructose 6-phosphate <=> Sedoheptulose 7-phosphate + D-Glyceraldehyde 3-phosphate. Reaction R08575 (Halha_1570, Halha_1738, Halha_2325), as in step 2 of reaction sequence 2.
10. From the product of step 8: Sedoheptulose 1,7-bisphosphate => Sedoheptulose 7-phosphate. Reaction R01845.
11. Sedoheptulose 7-phosphate + D-Glyceraldehyde 3-phosphate <=> D-Ribose 5-phosphate + D-Xylulose 5-phosphate. Reaction R01641 (Halha_1569, Halha_1737, Halha_2221, Halha_2222, Halha_2324), as in step 3 of reaction sequence 2.
12. D-Ribose 5-phosphate <=> D-Ribulose 5-phosphate. Reaction R01056 (Halha_2472), as in step 5 of reaction sequence 2.
13. From the product of step 11: D-Xylulose 5-phosphate <=> D-Ribulose 5-phosphate. Reaction R01529 (Halha_0891, Halha_2323, Halha_2327), as in step 4 of reaction sequence 2.
14. D-Ribulose 5-phosphate => D-Ribulose 1,5-bisphosphate. Reaction R01523.

Reaction sequence 7 (genes listed for only part of it)
1. CO2 <=> CO. CO + H2O + 2 Oxidized ferredoxin <=> CO2 + 2 Reduced ferredoxin + 2 H+ (R07157, EC 1.2.7.4). Catalysed by anaerobic carbon-monoxide dehydrogenase iron sulfur subunit: Halha_1239; anaerobic carbon-monoxide dehydrogenase catalytic subunit: Halha_1234.
2. From the substrate of step 1: CO2 => Formate. Reaction R00134 or R12754.
3. Formate + Tetrahydrofolate => 10-Formyltetrahydrofolate. Tetrahydrofolate + Formate + ATP <=> ADP + Orthophosphate + 10-Formyltetrahydrofolate (R00943, EC 6.3.4.3). Catalysed by formate--tetrahydrofolate ligase: Halha_0134.
4. 10-Formyltetrahydrofolate => 5,10-Methenyltetrahydrofolate. 5,10-Methenyltetrahydrofolate + H2O <=> 10-Formyltetrahydrofolate + H+ (R01655, EC 3.5.4.9). Catalysed by methylenetetrahydrofolate dehydrogenase (NADP+) / methenyltetrahydrofolate cyclohydrolase: Halha_0551.
5. 5,10-Methenyltetrahydrofolate => 5,10-Methylenetetrahydrofolate. 5,10-Methylenetetrahydrofolate + NADP+ <=> 5,10-Methenyltetrahydrofolate + NADPH (R01220, EC 1.5.1.5). Catalysed by methylenetetrahydrofolate dehydrogenase (NADP+) / methenyltetrahydrofolate cyclohydrolase: Halha_0551.
6. 5,10-Methylenetetrahydrofolate => 5-Methyltetrahydrofolate. 5-Methyltetrahydrofolate + NAD+ <=> 5,10-Methylenetetrahydrofolate + NADH + H+ (R07168, EC 1.5.1.54). Catalysed by methylenetetrahydrofolate reductase (NADH): Halha_1311.
7. CO + 5-Methyltetrahydrofolate => Tetrahydrofolate + Acetyl-CoA. Reaction R02289 then R08433 or R10243.

Reaction sequence 8 (genes listed for only part of it)
1. D-Gluconic acid => 2-Dehydro-3-deoxy-D-gluconate. Reaction R01538.
2. 2-Dehydro-3-deoxy-D-gluconate => 2-Dehydro-3-deoxy-6-phospho-D-gluconate. ATP + 2-Dehydro-3-deoxy-D-gluconate <=> ADP + 2-Dehydro-3-deoxy-6-phospho-D-gluconate (R01541, EC 2.7.1.45). Catalysed by 2-dehydro-3-deoxygluconokinase: Halha_2527.
3. 2-Dehydro-3-deoxy-6-phospho-D-gluconate <=> D-Glyceraldehyde 3-phosphate + Pyruvate (R05605, EC 4.1.2.14). Catalysed by 2-dehydro-3-deoxyphosphogluconate aldolase / (4S)-4-hydroxy-2-oxoglutarate aldolase: Halha_2526.
4. D-Glyceraldehyde 3-phosphate <=> 3-Phospho-D-glyceroyl phosphate. Reaction R01061 (Halha_2110), as in step 6 of reaction sequence 1.
5. 3-Phospho-D-glyceroyl phosphate <=> 3-Phospho-D-glycerate. Reaction R01512 (Halha_2109), as in step 7 of reaction sequence 1.

Further reactions
- Acetyl-CoA => Malonyl-CoA. ATP + Acetyl-CoA + HCO3- <=> ADP + Orthophosphate + Malonyl-CoA (R00742, EC 6.4.1.2). Catalysed by acetyl-CoA carboxylase, biotin carboxylase subunit: Halha_0542; acetyl-CoA carboxylase carboxyl transferase subunit alpha: Halha_0397; acetyl-CoA carboxylase carboxyl transferase subunit beta: Halha_0396.
- Fumarate <=> (S)-Malate. (S)-Malate <=> Fumarate + H2O (R01082, EC 4.2.1.2). Catalysed by fumarate hydratase subunit alpha: Halha_2035; fumarate hydratase subunit beta: Halha_2034.
- Acetoacetyl-CoA <=> Acetyl-CoA. 2 Acetyl-CoA <=> CoA + Acetoacetyl-CoA (R00238, EC 2.3.1.9). Catalysed by acetyl-CoA C-acetyltransferase: Halha_0240.
- Acetyl-CoA <=> Pyruvate. 2 Reduced ferredoxin + Acetyl-CoA + CO2 + 2 H+ <=> 2 Oxidized ferredoxin + Pyruvate + CoA (R01196, EC 1.2.7.1). Catalysed by pyruvate ferredoxin oxidoreductase alpha subunit: Halha_0053; pyruvate ferredoxin oxidoreductase beta subunit: Halha_0054; pyruvate ferredoxin oxidoreductase delta subunit: Halha_0052; pyruvate ferredoxin oxidoreductase gamma subunit: Halha_0051; pyruvate-ferredoxin/flavodoxin oxidoreductase: Halha_0049.
- Acetyl-CoA <=> Pyruvate. Pyruvate + CoA + Oxidized flavodoxin <=> Acetyl-CoA + CO2 + Reduced flavodoxin (R10866, EC 1.2.8.1). Catalysed by pyruvate-ferredoxin/flavodoxin oxidoreductase: Halha_0049.
- Glycine => L-Serine. 5,10-Methylenetetrahydrofolate + Glycine + H2O <=> Tetrahydrofolate + L-Serine (R00945, EC 2.1.2.1). Catalysed by glycine hydroxymethyltransferase: Halha_2471.
- (S)-Malate <=> Pyruvate. (S)-Malate + NAD+ <=> Pyruvate + CO2 + NADH + H+ (R00214, EC 1.1.1.38). Catalysed by malate dehydrogenase (oxaloacetate-decarboxylating): Halha_1201.
- 3-Oxopropanoate => Acetyl-CoA. 3-Oxopropanoate + CoA + NAD+ <=> Acetyl-CoA + CO2 + NADH + H+ (R00705, EC 1.2.1.18, 1.2.1.27). Catalysed by malonate-semialdehyde dehydrogenase (acetylating) / methylmalonate-semialdehyde dehydrogenase: Halha_2502.
- 3-Oxopropanoate => Acetyl-CoA. 3-Oxopropanoate + CoA + NADP+ <=> Acetyl-CoA + CO2 + NADPH + H+ (R00706, EC 1.2.1.18). Catalysed by malonate-semialdehyde dehydrogenase (acetylating) / methylmalonate-semialdehyde dehydrogenase: Halha_2502.
- D-arabino-Hex-3-ulose 6-phosphate <=> D-Fructose 6-phosphate (R05339, EC 5.3.1.27). Catalysed by 6-phospho-3-hexuloisomerase: Halha_2326.
- 3-Phospho-D-glycerate => 3-Phosphonooxypyruvate. 3-Phospho-D-glycerate + NAD+ <=> 3-Phosphonooxypyruvate + NADH + H+ (R01513, EC 1.1.1.95). Catalysed by D-3-phosphoglycerate dehydrogenase / 2-oxoglutarate reductase: Halha_0026, Halha_2528.
- D-Ribose 5-phosphate <=> 5-Phospho-alpha-D-ribose 1-diphosphate. ATP + D-Ribose 5-phosphate <=> AMP + 5-Phospho-alpha-D-ribose 1-diphosphate (R01049, EC 2.7.6.1). Catalysed by ribose-phosphate pyrophosphokinase: Halha_0099.
- L-Glutamate => L-threo-3-Methylaspartate. L-threo-3-Methylaspartate <=> L-Glutamate (R00262, EC 5.4.99.1). Catalysed by methylaspartate mutase sigma subunit: Halha_1652; methylaspartate mutase epsilon subunit: Halha_1650.
- L-threo-3-Methylaspartate => Mesaconate. L-threo-3-Methylaspartate <=> Mesaconate + Ammonia (R03696, EC 4.3.1.2). Catalysed by methylaspartate ammonia-lyase: Halha_1649.
- (Z)-But-2-ene-1,2,3-tricarboxylate <=> (2S,3R)-3-Hydroxybutane-1,2,3-tricarboxylate. (2S,3R)-3-Hydroxybutane-1,2,3-tricarboxylate <=> (Z)-But-2-ene-1,2,3-tricarboxylate + H2O (R04425, EC 4.2.1.99). Catalysed by aconitate hydratase 2 / 2-methylisocitrate dehydratase: Halha_0315.
- alpha-D-Glucose 6-phosphate <=> beta-D-Fructose 6-phosphate (R02740, EC 5.3.1.9). Catalysed by glucose-6-phosphate isomerase: Halha_0490.
- L-Serine => Ammonia + Pyruvate. L-Serine <=> Pyruvate + Ammonia (R00220, EC 4.3.1.19). Catalysed by threonine dehydratase: Halha_2488.
- Ammonia => Carbamoyl phosphate. ATP + Ammonia + HCO3- <=> ADP + Carbamoyl phosphate + H2O (R00150, EC 2.7.2.2). Catalysed by carbamate kinase: Halha_1064.

The pathway described above: Carbon metabolism - Halobacteroides halobius
KEGG pathway hhl01200
Class: Pathway map

Carbon metabolism is the most basic aspect of life. This map presents an overall view of central carbon metabolism, where the number of carbons is shown for each compound denoted by a circle, excluding a cofactor (CoA, CoM, THF, or THMPT) that is replaced by an asterisk. The map contains carbon utilization pathways of glycolysis (map00010), pentose phosphate pathway (map00030), and citrate cycle (map00020), and six known carbon fixation pathways (map00710 and map00720) as well as some pathways of methane metabolism (map00680). The six carbon fixation pathways are: (1) reductive pentose phosphate cycle (Calvin cycle) in plants and cyanobacteria that perform oxygenic photosynthesis, (2) reductive citrate cycle in photosynthetic green sulfur bacteria and some chemolithoautotrophs, (3) 3-hydroxypropionate bi-cycle in photosynthetic green nonsulfur bacteria, two variants of 4-hydroxybutyrate pathways in Crenarchaeota called (4) hydroxypropionate-hydroxybutyrate cycle and (5) dicarboxylate-hydroxybutyrate cycle, and (6) reductive acetyl-CoA pathway in methanogenic bacteria.

Modules complete in this genome
- Cysteine biosynthesis, serine => cysteine (M00021)
- Citrate cycle, first carbon oxidation, oxaloacetate => 2-oxoglutarate (M00010)
- Glycolysis, core module involving three-carbon compounds (M00002)
- PRPP biosynthesis, ribose-5P => PRPP (M00005)
- Glycolysis (Embden-Meyerhof pathway), glucose => pyruvate (M00001)
- Pentose phosphate pathway, non-oxidative phase, fructose-6P => ribose-5P (M00007)
- Phosphate acetyltransferase-acetate kinase pathway, acetyl-CoA => acetate (M00579)
- Pyruvate oxidation, pyruvate => acetyl-CoA (M00307)
